Unassigned in Staphylococcus aureus subsp aureus MSSA476
Subsystem of AGORA2 Staphylococcus aureus subsp aureus MSSA476, a genome-scale metabolic model of Staphylococcus aureus subsp aureus MSSA476, version 2.01. It holds 5 reactions and 4 genes.

reaction | equation | compartment | EC | gene rule | PMID
r0318i: Propanoate:CoA ligase (AMP-forming) irreversible | ATP + H+ + Propionate => Propinol adenylate + Diphosphate | cytosol | - | SAS_RS08835 | -
r0220: Propinol Adenylate:Coa Ligase (AMP-Forming) Ec:6.2.1.17 Ec:6.2.1.1 | Propinol adenylate + CoA <=> AMP + H+ + Propanoyl-CoA | cytosol | 6.2.1.17 | SAS_RS08835 | -
r0339: ATP:(R)-Glycerate 3-Phosphotransferase Ec:2.7.1.31 | ATP + D-glycerate => 3-Phospho-D-glycerate + ADP + H+ | cytosol | 2.7.1.31 | SAS_RS12635 or SAS_RS03805 | -
r0422: Isocitrate:NADP+ Oxidoreductase (Decarboxylating) Ec:1.1.1.42 | Isocitrate + NADP+ <=> oxalatosuccinate(3-) + H+ + NADPH | cytosol | 1.1.1.42 | SAS_RS08615 | -
r0082: Oxalosuccinate:NADP+ Oxidoreductase (Decarboxylating) Ec:1.1.1.42 | oxalatosuccinate(3-) + H+ => 2-Oxoglutarate + CO2 | cytosol | 1.1.1.42 | SAS_RS08615 | -